One subsystem of 1316412.3 (emmamglass/Bacterial_Pathogens_GENRE_Database), a genome-scale metabolic model of Streptococcus sp. HSISS3: 11 reactions and 19 genes.
The model file names no subsystems; reactions are grouped by the subsystem or pathway that their identifiers have in BiGG, VMH, KEGG or MetaCyc, so a group may be only a fragment of its pathway.
Identifiers like nio:NITINOP_1542 are KEGG genes, often of other species, which seem to stand in for this genome's matching genes.

reaction | equation | compartment | EC | gene rule | PMID
[Poly-N-Acetyl-D-Glucosaminyl-(1->4)-(N-Acetyl-D-Muramoylpentapeptide)]-Diphosphoundecaprenol:[N-Acetyl-D-Glucosaminyl-(1->4)-N-Acetyl-D-Muramoylpentapeptide]-Diphosphoundecaprenol Polysaccharidetransferase | Bactoprenyl diphosphate → Undecaprenyl-diphospho-N-acetylmuramoyl--N-acetylglucosamine-L-ala-D-glu-meso-2-6-diaminopimeloyl-D-ala-D-ala | cytosol | 2.4.1.129 | nio:NITINOP_1542 or strm:M444_09710 or cpy:Cphy_1337 or aci:ACIAD2234 or nja:NSJP_0442 or ngv:CDO52_02510 | -
Udp-N-Acetyl-D-Glucosamine:Undecaprenyl-Diphospho-N-Acetylmuramoyl-L-Alanyl-Gamma-D-Glutamyl-Meso-2,6-Diaminopimeloyl-D-Alanyl-D-Alanine 4-Beta-N-Acetylglucosaminlytransferase | Undecaprenyl-diphospho-N-acetylmuramoyl-L-alanyl-D-glutamyl-meso-2-6-diaminopimeloyl-D-alanyl-D-alanine + UDP-N-acetylglucosamine ⇌ Undecaprenyl-diphospho-N-acetylmuramoyl--N-acetylglucosamine-L-ala-D-glu-meso-2-6-diaminopimeloyl-D-ala-D-ala + UDP | cytosol | 2.4.1.227 | stj:SALIVA_0786 | -
ATP:undecaprenol phosphotransferase | Undecaprenol + ATP → ADP + H+ + Undecaprenylphosphate | cytosol | 2.7.1.66 | stn:STND_0618 | -
Udpmurac(Oyl-L-Ala-D-Gamma-Glu-L-Lys-D-Ala-D-Ala):Undecaprenyl-Phosphate Phospho-N-Acetylmuramoyl-Pentapeptide-Transferase | Undecaprenylphosphate + UDPMurAc(oyl-L-Ala-D-gamma-Glu-L-Lys-D-Ala-D-Ala) ⇌ MurAc(oyl-L-Ala-D-gamma-Glu-L-Lys-D-Ala-D-Ala)-diphospho- undecaprenol + UMP | cytosol | 2.7.8.13 | stj:SALIVA_1757 | -
Udp-N-Acetylmuramoyl-L-Alanyl-Gamma-D-Glutamyl-Meso-2,6-Diaminopimeloyl-D-Alanyl-D-Alanine:Undecaprenyl-Phosphate Phospho-N-Acetylmuramoyl-Pentapeptide-Transferase | Undecaprenylphosphate + UDP-N-acetylmuramoyl-L-alanyl-D-glutamyl-6-carboxy-L-lysyl-D-alanyl- D-alanine ⇌ Undecaprenyl-diphospho-N-acetylmuramoyl-L-alanyl-D-glutamyl-meso-2-6-diaminopimeloyl-D-alanyl-D-alanine + UMP | cytosol | 2.7.8.13 | stj:SALIVA_1757 | -
Udp-N-Acetyl-D-Glucosamine:N-Acetyl-Alpha-D-Muramyl(Oyl-L-Ala-Gamma-D-Glu-L-Lys-D-Ala-D-Ala)-Diphosphoundecaprenol 4-Beta-N-Acetylglucosaminlytransferase | UDP-N-acetylglucosamine + MurAc(oyl-L-Ala-D-gamma-Glu-L-Lys-D-Ala-D-Ala)-diphospho- undecaprenol ⇌ UDP + Undecaprenyl-diphospho-N-acetylmuramoyl-(N-acetylglucosamine)-L-alanyl-gamma-D-glutamyl-L-lysyl-D-alanyl-D-alanine | cytosol | 2.4.1.227 | stj:SALIVA_0786 | -
L-alanyl-tRNA:undecaprenyl-diphospho-N-acetylmuramoyl-(N-acetylglucosamine)-L-alanyl-gamma-D-glutamyl-L-lysyl-D-alanyl-D-alanine N6-alanyltransferase | Undecaprenyl-diphospho-N-acetylmuramoyl-(N-acetylglucosamine)-L-alanyl-gamma-D-glutamyl-L-lysyl-D-alanyl-D-alanine + L-Alanyl-tRNA ⇌ Undecaprenyl-diphospho-N-acetylmuramoyl-(N-acetylglucosamine)-L-alanyl-gamma-D-glutamyl-L-lysyl-(L-alanyl)-D-alanyl-D-alanine + tRNA(Ala) + H+ | cytosol | 2.3.2.10 | stj:SALIVA_0993 | -
L-alanyl-tRNA:undecaprenyl-diphospho-N-acetylmuramoyl-(N-acetylglucosamine)-L-alanyl-gamma-D-glutamyl-L-lysyl-(L-alanyl)-D-alanyl-D-alanine alanyltransferase | L-Alanyl-tRNA + Undecaprenyl-diphospho-N-acetylmuramoyl-(N-acetylglucosamine)-L-alanyl-gamma-D-glutamyl-L-lysyl-(L-alanyl)-D-alanyl-D-alanine ⇌ Undecaprenyl-diphospho-N-acetylmuramoyl-(N-acetylglucosamine)-L-alanyl-gamma-D-glutamyl-L-lysyl-(L-alanyl-L-alanyl)-D-alanyl-D-alanine + H+ + tRNA(Ala) | cytosol | 2.3.2.- | strs:SSAL8618_03150 or stc:str0348 | -
Undecaprenyl-diphosphate phosphohydrolase | Bactoprenyl diphosphate + H2O → Phosphate + 2 H+ + Undecaprenylphosphate | cytosol | 3.6.1.27 | ssr:SALIVB_0287 or ssr:SALIVB_0192 | -
Udp-N-Acetylmuramoyl-L-Alanyl-D-Glutamate:L-Lysine Gamma-Ligase (Adp-Forming) | ATP + L-Lysine + UDP-N-acetylmuramoyl-L-alanyl-D-glutamate → UDP-N-acetylmuramoyl-L-alanyl-D-glutamyl-L-lysine + ADP + Phosphate + H+ | cytosol | 6.3.2.7 | stu:STH8232_0447 | -
Udp-N-Acetylmuramoyl-L-Alanyl-D-Glutamyl-L-Lysine:Alanyl-D-Alanine Ligase (Adp-Forming) | UDP-N-acetylmuramoyl-L-alanyl-D-glutamyl-L-lysine + ATP + Ala-Ala ⇌ UDP-N-acetylmuramoyl-L-alanyl-D-glutamyl-L-lysyl-D-alanyl-D-alanine + ADP + Phosphate + H+ | cytosol | 6.3.2.10 | hmo:HM1_1592 or seqi:A6J79_00530 or halk:CUU95_12670 or slac:SKTS_14590 | -

Genes: nio:NITINOP_1542, strm:M444_09710, cpy:Cphy_1337, aci:ACIAD2234, nja:NSJP_0442, ngv:CDO52_02510, hmo:HM1_1592, seqi:A6J79_00530, halk:CUU95_12670, slac:SKTS_14590, stj:SALIVA_1757, stj:SALIVA_0993, stn:STND_0618, stj:SALIVA_0786, strs:SSAL8618_03150, stc:str0348, ssr:SALIVB_0287, ssr:SALIVB_0192, stu:STH8232_0447

Subsystem: Peptidoglycan biosynthesis